Pyrimidine metabolism - Bacillus sp. PVC-6B
KEGG pathway bapv00240
Organism: Bacillus sp. PVC-6B
Projected from a reference pathway through KEGG orthologs, so not all of it need apply to this organism.
Only part of this genome's gene assignments is listed here.
Class: Metabolism > Nucleotide metabolism

[Reactions]
- Orotate + 5-Phospho-alpha-D-ribose 1-diphosphate <=> Orotidine 5'-phosphate. Orotidine 5'-phosphate + Diphosphate <=> Orotate + 5-Phospho-alpha-D-ribose 1-diphosphate (R01870, EC 2.4.2.10). Catalysed by orotate phosphoribosyltransferase: pyrE (ACLOAS_07050).
- dTMP => dTDP. ATP + dTMP <=> ADP + dTDP (R02094, EC 2.7.4.9). Catalysed by dTMP kinase: tmk (ACLOAS_00210).
- Uracil => UMP. UMP + Diphosphate <=> Uracil + 5-Phospho-alpha-D-ribose 1-diphosphate (R00966, EC 2.4.2.9). Catalysed by pyrimidine operon attenuation protein / uracil phosphoribosyltransferase: pyrR (ACLOAS_07005).
- Uridine => UMP. ATP + Uridine <=> ADP + UMP (R00964, EC 2.7.1.48). Catalysed by uridine kinase: udk (ACLOAS_12100).
- Uridine => UMP. UTP + Uridine <=> UDP + UMP (R00967). Catalysed by uridine kinase: udk.
- Uridine => UMP. GTP + Uridine <=> GDP + UMP (R00968, EC 2.7.1.48). Catalysed by uridine kinase: udk.
- Uridine => UMP. ITP + Uridine <=> IDP + UMP (R00970). Catalysed by uridine kinase: udk.
- Uridine => UMP. dGTP + Uridine <=> dGDP + UMP (R01880). Catalysed by uridine kinase: udk.
- Uridine => UMP. dTTP + Uridine <=> dTDP + UMP (R02097). Catalysed by uridine kinase: udk.
- Uridine => UMP. dCTP + Uridine <=> dCDP + UMP (R02327). Catalysed by uridine kinase: udk.
- Uridine => UMP. dUTP + Uridine <=> dUDP + UMP (R02332). Catalysed by uridine kinase: udk.
- dUMP => dUDP. ATP + dUMP <=> ADP + dUDP (R02098, EC 2.7.4.9). Catalysed by dTMP kinase: tmk.
- Cytidine => CMP. ATP + Cytidine <=> ADP + CMP (R00513, EC 2.7.1.48). Catalysed by uridine kinase: udk.
- Cytidine => CMP. UTP + Cytidine <=> UDP + CMP (R00516). Catalysed by uridine kinase: udk.
- Cytidine => CMP. GTP + Cytidine <=> GDP + CMP (R00517, EC 2.7.1.48). Catalysed by uridine kinase: udk.
- Cytidine => CMP. dATP + Cytidine <=> dADP + CMP (R01548). Catalysed by uridine kinase: udk.
- Cytidine => CMP. dGTP + Cytidine <=> dGDP + CMP (R02091). Catalysed by uridine kinase: udk.
- Cytidine => CMP. dCTP + Cytidine <=> dCDP + CMP (R02371). Catalysed by uridine kinase: udk.
- Cytidine => CMP. dUTP + Cytidine <=> dUDP + CMP (R02372). Catalysed by uridine kinase: udk.
